AGORA2 Bacillus cereus VD214: Cholesterol metabolism
Organism: Bacillus cereus VD214
5 reactions and 8 genes.

reaction | equation | compartment | EC | gene rule | PMID
DMATT: Dimethylallyltranstransferase | Dimethylallyl diphosphate + Isopentenyl diphosphate => Geranyl diphosphate + Diphosphate | cytosol | 2.5.1.1 | unknown genes and IKI_RS18185 and unknown gene | -
GRTT: Geranyltranstransferase | Geranyl diphosphate + Isopentenyl diphosphate => Farnesyl diphosphate + Diphosphate | cytosol | 2.5.1.10 | (IKI_RS18185 and unknown genes or IKI_RS18185 | -
FRTT: Farnesyltranstransferase | Farnesyl diphosphate + Isopentenyl diphosphate => 2-trans,6-trans,10-trans-geranylgeranyl diphosphate(3-) + Diphosphate | cytosol | 2.5.1.29 | (IKI_RS05010 or WP_000776088.1) or IKI_RS05000 | -
FT: Farnesyltranstransferase (Trans, Trans, Cis-Geranylgeranyl Diphosphate-Generating) | Farnesyl diphosphate + Isopentenyl diphosphate => Diphosphate + trans,trans,cis-Geranylgeranyl diphosphate | cytosol | 2.5.1.- | IKI_RS16375 | -
SQLE: Squalene epoxidase (nad[c]) | proton + Nicotinamide adenine dinucleotide - reduced + O2 + squalene => (S)-2,3-epoxysqualene + Water + Nicotinamide adenine dinucleotide | cytosol | - | WP_000082676.1 or WP_000094060.1 or WP_000746516.1 | -

Genes: IKI_RS18185, IKI_RS05010, WP_000776088.1, IKI_RS05000, IKI_RS16375, WP_000082676.1, WP_000094060.1, WP_000746516.1